Degradation of aromatic compounds - Corynebacterium ulcerans 809
KEGG pathway cuc01220
Organism: Corynebacterium ulcerans 809 (Prokaryotes > Bacteria > Actinomycetota > Corynebacterium)
The steps and any description are KEGG's general ones. This genome's genes are matched to them by orthology.
Class: Pathway map

Reactions
1-Hydroxymethylnaphthalene => 1-Naphthaldehyde. 1-Hydroxymethylnaphthalene + NAD+ <=> 1-Naphthaldehyde + NADH + H+ (R06917, EC 1.1.1.1). Catalysed by alcohol dehydrogenase, propanol-preferring: adhA (CULC809_01971).
(2-Naphthyl)methanol => 2-Naphthaldehyde. (2-Naphthyl)methanol + NAD+ <=> 2-Naphthaldehyde + NADH + H+ (R06927, EC 1.1.1.1). Catalysed by alcohol dehydrogenase, propanol-preferring: adhA.
